Folate biosynthesis in Francisella tularensis subsp. tularensis (strain SCHU S4 / Schu 4)
Subsystem of Path2Models BMID000000140393, a genome-scale metabolic model of Francisella tularensis subsp. tularensis (strain SCHU S4 / Schu 4). It holds 19 reactions and 6 genes.
The model assigns no subsystems; reactions are grouped by the KEGG pathway of their KEGG reaction, so a group may be only a fragment of its pathway. Arrows are two-way because the pipeline did not curate directions.

1. dihydrofolate:NAD+ oxidoreductase (MNXR14999_i), EC 1.5.1.3
   H(+) + NADH(2-) + folate <-> dihydrofolate(2-) + NAD(+)  (intracellular)
   Genes: FTT_0312c
   KEGG R02235

2. 5,6,7,8-tetrahydrofolate:NAD+ oxidoreductase (MNXR14705_i), EC 1.5.1.3
   H(+) + NADH(2-) + dihydrofolate(2-) <-> (6S)-5,6,7,8-tetrahydrofolate + NAD(+)  (intracellular)
   Genes: FTT_0312c
   KEGG R00936

3. 5,6,7,8-tetrahydrofolate:NAD+ oxidoreductase (MNXR14706_i), EC 1.5.1.3
   2 H(+) + 2 NADH(2-) + folate <-> (6S)-5,6,7,8-tetrahydrofolate + 2 NAD(+)  (intracellular)
   Genes: FTT_0312c
   KEGG R00937

4. 5,6,7,8-tetrahydrofolate:NADP+ oxidoreductase (MNXR1561_i), EC 1.5.1.3
   H(+) + dihydrofolate(2-) + NADPH <-> NADP(+) + (6S)-5,6,7,8-tetrahydrofolate  (intracellular)
   Genes: FTT_0312c
   KEGG R00939

5. dihydrofolate:NADP+ oxidoreductase (MNXR2269_i), EC 1.5.1.3
   H(+) + NADPH + folate <-> dihydrofolate(2-) + NADP(+)  (intracellular)
   Genes: FTT_0312c
   KEGG R02236

6. 7,8-dihydropteroate:L-glutamate ligase (ADP-forming) (MNXR32670_i), EC 6.3.2.12, 6.3.2.17
   H(+) + dihydrofolate(2-) + ADP + phosphate <-> ATP + L-glutamate + 7,8-dihydropteroate  (intracellular)
   Genes: FTT_0371c
   KEGG R02237

7. 2-amino-4-hydroxy-6-hydroxymethyl-7,8-dihydropteridine-diphosphate:4-aminobenzoate 2-amino-4-hydroxydihydropteridine-6-methenyltransferase (MNXR55231_i), EC 2.5.1.15
   2-Amino-4-hydroxy-6-hydroxymethyl-7,8-dihydropteridine diphosphate + 4-aminobenzoate <-> diphosphate(3-) + 7,8-dihydropteroate  (intracellular)
   Genes: FTT_0942c
   KEGG R03067

8. 2-amino-4-hydroxy-6-hydroxymethyl-7,8-dihydropteridine:4-aminobenzoate 2-amino-4-hydroxydihydropteridine-6-methenyltransferase (MNXR1587_i), EC 2.5.1.15
   H2O + 7,8-dihydropteroate <-> 4-aminobenzoate + 2-amino-6-(hydroxymethyl)-7,8-dihydropteridin-4-ol  (intracellular)
   Genes: FTT_0942c
   KEGG R03066

9. ATP:2-amino-4-hydroxy-6-hydroxymethyl-7,8-dihydropteridine 6'-pyrophosphotransferase (MNXR55638_i), EC 2.7.6.3
   H(+) + 2-Amino-4-hydroxy-6-hydroxymethyl-7,8-dihydropteridine diphosphate + AMP <-> ATP + 2-amino-6-(hydroxymethyl)-7,8-dihydropteridin-4-ol  (intracellular)
   Genes: FTT_0942c
   KEGG R03503

10. 2-amino-4-hydroxy-6-(D-erythro-1,2,3-trihydroxypropyl)-7,8-dihydropteridine glycolaldehyde-lyase (MNXR1567_i), EC 4.1.2.25
   7,8-dihydroneopterin <-> glycolaldehyde + 2-amino-6-(hydroxymethyl)-7,8-dihydropteridin-4-ol  (intracellular)
   Genes: FTT_0943c
   KEGG R03504

11. 4-amino-4-deoxychorismate pyruvate-lyase (MNXR467_i), EC 4.1.3.38
   H(+) + pyruvate + 4-aminobenzoate <-> 4-amino-4-deoxychorismate(1-)  (intracellular)
   Genes: FTT_0945
   KEGG R05553

12. chorismate:L-glutamine aminotransferase (MNXR30623_i), EC 2.6.1.85
   chorismate(2-) + L-glutamine zwitterion <-> 4-amino-4-deoxychorismate(1-) + L-glutamate  (intracellular)
   Genes: FTT_0945
   KEGG R01716

13. Tetrahydrofolyl-[Glu](n):L-glutamate gamma-ligase (ADP-forming) (MNXR36005_i), EC 6.3.2.17
   Tetrahydrofolyl-[Glu](n) + ATP + L-glutamate <-> Tetrahydrofolyl-[Glu](n) + ADP + phosphate  (intracellular)
   Genes: FTT_0371c
   KEGG R04241

14. Tetrahydrofolate:L-glutamate gamma-ligase (ADP-forming) (MNXR55940_i), EC 6.3.2.17
   ATP + (6S)-5,6,7,8-tetrahydrofolate + L-glutamate <-> a tetrahydrofolate-glutamate + ADP + phosphate  (intracellular)
   Genes: FTT_0371c
   KEGG R00942

15. 5,6,7,8-tetrahydrofolate:NADP+ oxidoreductase (MNXR14707_i), EC 1.5.1.3
   2 H(+) + 2 NADPH + folate <-> 2 NADP(+) + (6S)-5,6,7,8-tetrahydrofolate  (intracellular)
   Genes: FTT_0312c
   KEGG R00940

16. 2-Amino-4-hydroxy-6-(erythro-1,2,3-trihydroxypropyl) dihydropteridine triphosphate hydrolase (MNXR59688_i), EC 3.5.4.16
   H(+) + H2O + 7,8-dihydroneopterin 3'-triphosphate(4-) <-> 2,5-Diamino-6-(5'-triphosphoryl-3',4'-trihydroxy-2'-oxopentyl)- amino-4-oxopyrimidine  (intracellular)
   Genes: FTT_0951c
   KEGG R04639

17. 2,5-Diaminopyrimidine nucleoside triphosphate mutase (MNXR59765_i), EC 3.5.4.16
   H(+) + triaminopyrimidine triphosphate <-> 2,5-Diamino-6-(5'-triphosphoryl-3',4'-trihydroxy-2'-oxopentyl)- amino-4-oxopyrimidine  (intracellular)
   Genes: FTT_0951c
   KEGG R05048

18. GTP 8,9-hydrolase (MNXR59148_i), EC 3.5.4.16
   H(+) + H2O + GTP <-> Formamidopyrimidine nucleoside triphosphate  (intracellular)
   Genes: FTT_0951c
   KEGG R00428

19. formamidopyrimidine nucleoside triphosphate amidohydrolase (MNXR59764_i), EC 3.5.4.16
   H2O + Formamidopyrimidine nucleoside triphosphate <-> 2 H(+) + formate + triaminopyrimidine triphosphate  (intracellular)
   Genes: FTT_0951c
   KEGG R05046

Genes: FTT_0312c, FTT_0945, FTT_0371c, FTT_0942c, FTT_0943c, FTT_0951c